AGORA 1.03 Bacteroides sp. 3_1_23: Tyrosine metabolism
Organism: Bacteroides sp. 3_1_23
4 reactions and 3 genes.

- L-Arogenate + NAD+ <=> CO2 + NADH + L-tyrosine in the cytosol. Arogenate dehydrogenase (NAD+), encoded by 457390.3.peg.4043.
- 2-Oxoglutarate + L-tyrosine <=> 3-(4-hydroxyphenyl)pyruvate + L-glutamate(1-) in the cytosol. Tyrosine Transaminase (EC 2.6.1.1, 2.6.1.5, 2.6.1.57), encoded by 457390.3.peg.995 or 457390.3.peg.2518.
- NAD+ + Prephenate => 3-(4-hydroxyphenyl)pyruvate + CO2 + NADH in the cytosol. prephenate dehydrogenase (EC 1.3.1.12), encoded by 457390.3.peg.4043.
- NADP+ + Prephenate => 3-(4-hydroxyphenyl)pyruvate + CO2 + NADPH in the cytosol. PrephenateNADP+ oxidoreductase(decarboxylating) (EC 1.3.1.13), encoded by 457390.3.peg.4043.

Genes: 457390.3.peg.4043, 457390.3.peg.995, 457390.3.peg.2518